1262919.0 (lanl/friendlyNets): Starch and sucrose metabolism
Organism: Prevotella sp. CAG:1092
8 reactions and 6 genes.
The model file names no subsystems; reactions are grouped by the subsystem or pathway that their identifiers have in BiGG, VMH, KEGG or MetaCyc, so a group may be only a fragment of its pathway.

reaction | equation | compartment | EC | gene rule | PMID
rxn05746_c0: Maltodextrin glucosidase (maltotriose) | H2O + Amylotriose <=> D-Glucose + Maltose | cytosol | 2.4.1.8, 3.2.1.20 | CCZ12468.1 | -
rxn08127_c0: Amylomaltase (maltotetraose) | Maltose + Maltotetraose <=> D-Glucose + Maltopentaose | cytosol | 2.4.1.25, 2.4.1.8, 3.2.1.20 | CCZ12407.1 | -
rxn01132_c0: Maltose:phosphate 1-beta-D-glucosyltransferase | Phosphate + Maltose <=> beta-D-Glucose 1-phosphate + D-Glucose | cytosol | 2.4.1.8 | CCZ11352.1 | -
rxn08128_c0: Amylomaltase (maltopentaose) | Maltose + Maltopentaose <=> Maltohexaose + D-Glucose | cytosol | 2.4.1.25, 2.4.1.8, 3.2.1.20 | CCZ12407.1 | -
rxn08126_c0: Amylomaltase (maltotriose) | Amylotriose + Maltose <=> D-Glucose + Maltotetraose | cytosol | 2.4.1.25, 2.4.1.8, 3.2.1.20 | CCZ12407.1 | -
rxn01967_c0: beta-D-Glucose 1-phosphate 1,6-phosphomutase | beta-D-Glucose 1-phosphate <=> beta-D-Glucose 6-phosphate | cytosol | 5.4.2.6 | CCZ12529.1 | -
rxn00022_c0: maltose glucohydrolase | Maltose + H2O => 2 D-Glucose | cytosol | 3.2.1.20 | CCZ12468.1 | -
rxn00222_c0: cellobiose glucohydrolase | CELB + H2O => 2 D-Glucose | cytosol | 3.2.1.21, 3.2.1.74 | CCZ12728.1 or CCZ12729.1 | -

Genes: CCZ12468.1, CCZ12407.1, CCZ11352.1, CCZ12529.1, CCZ12728.1, CCZ12729.1